m9-EX_glyc_e5.0-deletion_Ar2Context_Model (extrevaro/e-merlin): Glycolysis / Gluconeogenesis
Organism: Escherichia coli str. K-12 substr. MG1655
20 reactions and 31 genes.
The model file names no subsystems; reactions are grouped by the subsystem or pathway that their identifiers have in BiGG, VMH, KEGG or MetaCyc, so a group may be only a fragment of its pathway.

1. Enolase (ENO), EC 4.2.1.11
   D-Glycerate 2-phosphate ⇌ H2O + Phosphoenolpyruvate  (cytosol)
   Genes: eno [b2779]

2. Pyruvate kinase (PYK), EC 2.7.1.40
   ADP C10H12N5O10P2 + H+ + Phosphoenolpyruvate → ATP C10H12N5O13P3 + Pyruvate  (cytosol)
   Genes: pykF [b1676] or pykA [b1854]

3. Pyruvate dehydrogenase (PDH), EC 1.2.1, 1.2.1.51, 1.2.4.1
   CoA + NAD+ + Pyruvate → Acetyl-CoA + CO2 + NADH  (cytosol)
   Genes: aceE [b0114] and aceF [b0115] and lpd [b0116]

4. Glucose-1-phosphatase (G1PPpp), EC 3.1.3.10
   D-Glucose 1-phosphate + H2O → D-Glucose + Phosphate  (periplasm)
   Genes: agp [b1002]

5. Hexokinase (D-glucose:ATP) (HEX1), EC 2.7.1.1, 2.7.1.2
   ATP C10H12N5O13P3 + D-Glucose → ADP C10H12N5O10P2 + D-Glucose 6-phosphate + H+  (cytosol)
   Genes: glk [b2388]

6. Glucose-6-phosphate isomerase (PGI), EC 5.3.1.9
   D-Glucose 6-phosphate ⇌ D-Fructose 6-phosphate  (cytosol)
   Genes: pgi [b4025]

7. Fructose 6-phosphate aldolase (F6PA), EC 4.1.2
   D-Fructose 6-phosphate ⇌ Dihydroxyacetone + Glyceraldehyde 3-phosphate  (cytosol)
   Genes: fsaA [b0825] or fsaB [b3946]

8. Fructose-bisphosphate aldolase (FBA), EC 4.1.2.13
   D-Fructose 1,6-bisphosphate ⇌ Dihydroxyacetone phosphate + Glyceraldehyde 3-phosphate  (cytosol)
   Genes: ydjI [b1773] or fbaB [b2097] or fbaA [b2925]

9. Triose-phosphate isomerase (TPI), EC 5.3.1.1
   Dihydroxyacetone phosphate ⇌ Glyceraldehyde 3-phosphate  (cytosol)
   Genes: tpiA [b3919]

10. Glyceraldehyde-3-phosphate dehydrogenase (GAPD), EC 1.2.1.12, 1.2.1.59
   Glyceraldehyde 3-phosphate + NAD+ + Phosphate ⇌ 3-Phospho-D-glyceroyl phosphate + H+ + NADH  (cytosol)
   Genes: gapA [b1779]

11. Phosphoglycerate kinase (PGK), EC 2.7.2.3
   3-Phospho-D-glycerate + ATP C10H12N5O13P3 ⇌ 3-Phospho-D-glyceroyl phosphate + ADP C10H12N5O10P2  (cytosol)
   Genes: pgk [b2926]

12. Phosphofructokinase (PFK), EC 2.7.1.11
   ATP C10H12N5O13P3 + D-Fructose 6-phosphate → ADP C10H12N5O10P2 + D-Fructose 1,6-bisphosphate + H+  (cytosol)
   Genes: pfkB [b1723] or pfkA [b3916]

13. Fructose-bisphosphatase (FBP), EC 3.1.3.11
   D-Fructose 1,6-bisphosphate + H2O → D-Fructose 6-phosphate + Phosphate  (cytosol)
   Genes: yggF [b2930] or glpX [b3925] or fbp [b4232]

14. Phosphoglycerate mutase (PGM), EC 5.4.2.1, 5.4.2.11, 5.4.2.12
   D-Glycerate 2-phosphate ⇌ 3-Phospho-D-glycerate  (cytosol)
   Genes: gpmA [b0755] or gpmM [b3612] or ytjC [b4395]

15. 1,4-alpha-glucan branching enzyme (glycogen -> bglycogen) (GLBRAN2), EC 2.4.1.18
   Glycogen C6H10O5 → Branching glycogen  (cytosol)
   Genes: glgB [b3432]

16. Glycogen phosphorylase (GLCP2), EC 2.4.1.1
   Branching glycogen + Phosphate → D-Glucose 1-phosphate  (cytosol)
   Genes: malP [b3417] or glgP [b3428]

17. Glucose-1-phosphate adenylyltransferase (GLGC), EC 2.7.7.27
   ATP C10H12N5O13P3 + D-Glucose 1-phosphate + H+ → ADPglucose C16H23N5O15P2 + Diphosphate  (cytosol)
   Genes: glgC [b3430]

18. Glycogen synthase (ADPGlc) (GLCS1), EC 2.4.1.21
   ADPglucose C16H23N5O15P2 → ADP C10H12N5O10P2 + Glycogen C6H10O5 + H+  (cytosol)
   Genes: glgA [b3429]

19. Glycogen phosphorylase (GLCP)
   Glycogen C6H10O5 + Phosphate → D-Glucose 1-phosphate  (cytosol)
   Genes: malP [b3417] or glgP [b3428]

20. Glycogen debranching enzyme (bglycogen -> glycogen) (GLDBRAN2), EC 2.4.1.18
   Branching glycogen → Glycogen C6H10O5  (cytosol)
   Genes: glgX [b3431]